A KEGG organism pathway
Organism: Pseudomonas sp. J380
Projected from a reference pathway through KEGG orthologs, so not all of it need apply to this organism.
Only part of this genome's gene assignments is listed here.

## Reactions
  Thiamin monophosphate => Thiamin diphosphate. ATP + Thiamin monophosphate <=> ADP + Thiamin diphosphate (R00617, EC 2.7.4.16). Catalysed by thiamine-monophosphate kinase: thiL (FXO12_22395).

The pathway described above: Thiamine metabolism - Pseudomonas sp. J380
KEGG pathway pssj00730
Class: Metabolism > Metabolism of cofactors and vitamins
